One subsystem of Path2Models BMID000000142649, a genome-scale metabolic model of Enterococcus faecalis (strain ATCC 47077 / OG1RF): 3 reactions and 3 genes.
The model assigns no subsystems; reactions are grouped by the KEGG pathway of their KEGG reaction, so a group may be only a fragment of its pathway. Arrows are two-way because the pipeline did not curate directions.

- H(+) + NADH(2-) + trans-3-Chloroallyl aldehyde <=> 3-chloroprop-2-en-1-ol + NAD(+) in the intracellular. trans-3-Chloro-2-propene-1-ol:NAD+ oxidoreductase (EC 1.1.1.1), encoded by OG1RF_10627 or OG1RF_11533.
- H(+) + NADH(2-) + cis-3-Chloroallyl aldehyde <=> cis-3-chloroprop-2-en-1-ol + NAD(+) in the intracellular. cis-3-chloro-2-propene-1-ol:NAD+ oxidoreductase (EC 1.1.1.1), encoded by OG1RF_10627 or OG1RF_11533.
- H(+) + glycolate + Cl(-) <=> chloroacetate + H2O in the intracellular. Chloroacetic acid halidohydrolase (EC 3.8.1.10, 3.8.1.2, 3.8.1.3, 3.8.1.9), encoded by OG1RF_10554.

Subsystem: Chloroalkane and chloroalkene degradation